# Metabolic pathways - Pedobacter endophyticus (part 2 of 6)
KEGG pathway pex01100
Organism: Pedobacter endophyticus (Prokaryotes > Bacteria > Bacteroidota > Pedobacter)
Derived from the reference map by orthology, which does not show that the pathway is active here.

Gluconeogenesis, oxaloacetate => fructose-6P (module M00003, complete in this genome)
1. Oxaloacetate <=> Phosphoenolpyruvate. ATP + Oxaloacetate <=> ADP + Phosphoenolpyruvate + CO2 (R00341, EC 4.1.1.49). Catalysed by phosphoenolpyruvate carboxykinase (ATP): pckA (IZT61_13860).
2. Phosphoenolpyruvate <=> 2-Phospho-D-glycerate. Reaction R00658 (eno), as in step 9 of module M00001.
3. 2-Phospho-D-glycerate <=> 3-Phospho-D-glycerate. Reaction R01518 (IZT61_21675), as in step 8 of module M00001.
4. 3-Phospho-D-glycerate <=> 3-Phospho-D-glyceroyl phosphate. Reaction R01512 (IZT61_07675), as in step 7 of module M00001.
5. 3-Phospho-D-glyceroyl phosphate <=> D-Glyceraldehyde 3-phosphate. Reaction R01061 (gap), as in step 6 of module M00001.
6. D-Glyceraldehyde 3-phosphate <=> Glycerone phosphate. Reaction R01015 (IZT61_00355), as in step 5 of module M00001.
7. Glycerone phosphate + D-Glyceraldehyde 3-phosphate <=> D-Fructose 1,6-bisphosphate. Reaction R01068 (fbaA), as in step 4 of module M00001.
8. D-Fructose 1,6-bisphosphate <=> D-Fructose 6-phosphate. D-Fructose 1,6-bisphosphate + H2O <=> D-Fructose 6-phosphate + Orthophosphate (R00762, EC 3.1.3.11). Catalysed by fructose-1,6-bisphosphatase I: fbp (IZT61_04935).

Tryptophan biosynthesis, chorismate => tryptophan (module M00023, complete in this genome)
1. Chorismate <=> Anthranilate. Chorismate + Ammonia <=> Anthranilate + Pyruvate + H2O (R00985, EC 4.1.3.27). Catalysed by anthranilate synthase component I: IZT61_11470; anthranilate synthase component II: IZT61_11465. Alternatively: Chorismate + L-Glutamine <=> Anthranilate + Pyruvate + L-Glutamate (R00986, EC 4.1.3.27). Catalysed by anthranilate synthase component I: IZT61_11470; anthranilate synthase component II: IZT61_11465.
2. Anthranilate <=> N-(5-Phospho-D-ribosyl)anthranilate. N-(5-Phospho-D-ribosyl)anthranilate + Diphosphate <=> Anthranilate + 5-Phospho-alpha-D-ribose 1-diphosphate (R01073, EC 2.4.2.18). Catalysed by anthranilate phosphoribosyltransferase: trpD (IZT61_20885).
3. N-(5-Phospho-D-ribosyl)anthranilate <=> 1-(2-Carboxyphenylamino)-1-deoxy-D-ribulose 5-phosphate (R03509, EC 5.3.1.24). Catalysed by phosphoribosylanthranilate isomerase: IZT61_20890.
4. 1-(2-Carboxyphenylamino)-1-deoxy-D-ribulose 5-phosphate <=> Indoleglycerol phosphate. 1-(2-Carboxyphenylamino)-1-deoxy-D-ribulose 5-phosphate <=> Indoleglycerol phosphate + CO2 + H2O (R03508, EC 4.1.1.48). Catalysed by indole-3-glycerol phosphate synthase: trpC (IZT61_11460).
5. Indoleglycerol phosphate <=> L-Tryptophan. L-Serine + Indoleglycerol phosphate <=> L-Tryptophan + D-Glyceraldehyde 3-phosphate + H2O (R02722, EC 4.2.1.20). Catalysed by tryptophan synthase alpha chain: IZT61_20900; tryptophan synthase beta chain: trpB (IZT61_20895).

Threonine biosynthesis, aspartate => homoserine => threonine (module M00018, complete in this genome)
1. L-Aspartate <=> 4-Phospho-L-aspartate. ATP + L-Aspartate <=> ADP + 4-Phospho-L-aspartate (R00480, EC 2.7.2.4). Catalysed by aspartate kinase: IZT61_01540, IZT61_03940; bifunctional aspartokinase / homoserine dehydrogenase 1: thrA (IZT61_10440).
2. 4-Phospho-L-aspartate <=> L-Aspartate 4-semialdehyde. L-Aspartate 4-semialdehyde + Orthophosphate + NADP+ <=> 4-Phospho-L-aspartate + NADPH + H+ (R02291, EC 1.2.1.11). Catalysed by aspartate-semialdehyde dehydrogenase: IZT61_18755.
3. L-Aspartate 4-semialdehyde <=> L-Homoserine. L-Homoserine + NAD+ <=> L-Aspartate 4-semialdehyde + NADH + H+ (R01773, EC 1.1.1.3). Catalysed by homoserine dehydrogenase: IZT61_00715; bifunctional aspartokinase / homoserine dehydrogenase 1: thrA. Alternatively: L-Homoserine + NADP+ <=> L-Aspartate 4-semialdehyde + NADPH + H+ (R01775, EC 1.1.1.3). Catalysed by homoserine dehydrogenase: IZT61_00715; bifunctional aspartokinase / homoserine dehydrogenase 1: thrA.
4. L-Homoserine <=> O-Phospho-L-homoserine. ATP + L-Homoserine <=> ADP + O-Phospho-L-homoserine (R01771, EC 2.7.1.39). Catalysed by homoserine kinase: IZT61_10445.
5. O-Phospho-L-homoserine <=> L-Threonine. O-Phospho-L-homoserine + H2O <=> L-Threonine + Orthophosphate (R01466, EC 4.2.3.1). Catalysed by threonine synthase: thrC (IZT61_10450).

Lycopene biosynthesis, geranylgeranyl-PP => lycopene (module M00097, complete in this genome)
1. Geranylgeranyl diphosphate <=> Prephytoene diphosphate. 2 Geranylgeranyl diphosphate <=> Diphosphate + Prephytoene diphosphate (R02065, EC 2.5.1.32). Catalysed by 15-cis-phytoene synthase: IZT61_05850.
2. Prephytoene diphosphate <=> 15-cis-Phytoene. Prephytoene diphosphate <=> Diphosphate + 15-cis-Phytoene (R04218, EC 2.5.1.32). Catalysed by 15-cis-phytoene synthase: IZT61_05850.
3. 15-cis-Phytoene <=> 15,9'-dicis-Phytofluene. Reaction R09653. No gene is listed for this step.
4. 15,9'-dicis-Phytofluene <=> 9,15,9'-tricis-zeta-Carotene. Reaction R09654. No gene is listed for this step.
5. 9,15,9'-tricis-zeta-Carotene <=> 9,9'-dicis-zeta-Carotene. Reaction R09655. No gene is listed for this step.
6. 9,9'-dicis-zeta-Carotene <=> 7,9,9'-tricis-Neurosporene. Reaction R09656. No gene is listed for this step.
7. 7,9,9'-tricis-Neurosporene <=> 7,9,7',9'-tetracis-Lycopene. Reaction R09658. No gene is listed for this step.
8. 7,9,7',9'-tetracis-Lycopene <=> Lycopene. Reaction R07512. No gene is listed for this step.
9. From the product of step 2: 15-cis-Phytoene <=> all-trans-Phytofluene. 15-cis-Phytoene + Acceptor <=> all-trans-Phytofluene + Reduced acceptor (R09692, EC 1.3.99.28, 1.3.99.29, 1.3.99.31). Catalysed by phytoene desaturase: crtI (IZT61_10090).
10. all-trans-Phytofluene <=> all-trans-zeta-Carotene. all-trans-Phytofluene + Acceptor <=> all-trans-zeta-Carotene + Reduced acceptor (R04787, EC 1.3.99.28, 1.3.99.29, 1.3.99.31). Catalysed by phytoene desaturase: crtI.
11. all-trans-zeta-Carotene <=> all-trans-Neurosporene. all-trans-zeta-Carotene + Reduced acceptor + Oxygen <=> all-trans-Neurosporene + 2 H2O + Acceptor (R04798, EC 1.3.99.26, 1.3.99.28, 1.3.99.31). Catalysed by phytoene desaturase: crtI.
12. all-trans-Neurosporene <=> Lycopene. all-trans-Neurosporene + Reduced acceptor + Oxygen <=> Lycopene + Acceptor + 2 H2O (R04800, EC 1.3.99.26, 1.3.99.31). Catalysed by phytoene desaturase: crtI.

Guanine ribonucleotide biosynthesis, IMP => GDP,GTP (module M00050, complete in this genome)
1. IMP <=> Xanthosine 5'-phosphate. IMP + NAD+ + H2O <=> Xanthosine 5'-phosphate + NADH + H+ (R01130, EC 1.1.1.205). Catalysed by IMP dehydrogenase: guaB (IZT61_00445).
2. Xanthosine 5'-phosphate <=> GMP. ATP + Xanthosine 5'-phosphate + Ammonia <=> AMP + Diphosphate + GMP (R01230, EC 6.3.5.2). Catalysed by GMP synthase (glutamine-hydrolysing): guaA (IZT61_19735). Alternatively: ATP + Xanthosine 5'-phosphate + L-Glutamine + H2O <=> AMP + Diphosphate + GMP + L-Glutamate (R01231, EC 6.3.5.2). Catalysed by GMP synthase (glutamine-hydrolysing): guaA.
3. GMP <=> GDP. ATP + GMP <=> ADP + GDP (R00332, EC 2.7.4.8). Catalysed by guanylate kinase: gmk (IZT61_15345).
4. GDP <=> GTP. ATP + GDP <=> ADP + GTP (R00330, EC 2.7.4.6). Catalysed by nucleoside-diphosphate kinase: IZT61_17130.

Pyrimidine ribonucleotide biosynthesis, UMP => UDP/UTP,CDP/CTP (module M00052, complete in this genome)
1. UMP <=> UDP. ATP + UMP <=> ADP + UDP (R00158, EC 2.7.4.22). Catalysed by uridylate kinase: IZT61_15120.
2. UDP <=> UTP. ATP + UDP <=> ADP + UTP (R00156, EC 2.7.4.6). Catalysed by nucleoside-diphosphate kinase: IZT61_17130.
3. UTP <=> CTP. ATP + UTP + Ammonia <=> ADP + Orthophosphate + CTP (R00571, EC 6.3.4.2). Catalysed by CTP synthase: IZT61_03380. Alternatively: ATP + UTP + L-Glutamine + H2O <=> ADP + Orthophosphate + CTP + L-Glutamate (R00573, EC 6.3.4.2). Catalysed by CTP synthase: IZT61_03380.
4. CTP <=> CDP. ATP + CDP <=> ADP + CTP (R00570, EC 2.7.4.6). Catalysed by nucleoside-diphosphate kinase: IZT61_17130.

NAD biosynthesis, aspartate => quinolinate => NAD (module M00115, complete in this genome)
1. L-Aspartate <=> Iminoaspartate. L-Aspartate + Oxygen <=> Iminoaspartate + Hydrogen peroxide (R00481, EC 1.4.3.16). Catalysed by L-aspartate oxidase: nadB (IZT61_13205).
2. Iminoaspartate <=> Quinolinate. Quinolinate + 2 H2O + Orthophosphate <=> Iminoaspartate + Glycerone phosphate (R04292, EC 2.5.1.72). Catalysed by quinolinate synthase: nadA (IZT61_13210).
3. Quinolinate <=> Nicotinate D-ribonucleotide. Nicotinate D-ribonucleotide + Diphosphate + CO2 <=> Quinolinate + 5-Phospho-alpha-D-ribose 1-diphosphate (R03348, EC 2.4.2.19). Catalysed by nicotinate-nucleotide pyrophosphorylase (carboxylating): nadC (IZT61_21685).
4. Nicotinate D-ribonucleotide <=> Deamino-NAD+. ATP + Nicotinate D-ribonucleotide <=> Diphosphate + Deamino-NAD+ (R03005, EC 2.7.7.18). Catalysed by nicotinate-nucleotide adenylyltransferase: IZT61_15355.
5. Deamino-NAD+ <=> NAD+. ATP + Deamino-NAD+ + L-Glutamine + H2O <=> AMP + Diphosphate + NAD+ + L-Glutamate (R00257, EC 6.3.5.1). Catalysed by NAD+ synthase (glutamine-hydrolysing): IZT61_10215.

Coenzyme A biosynthesis, pantothenate => CoA (module M00120, complete in this genome)
1. Pantothenate <=> D-4'-Phosphopantothenate. ATP + Pantothenate <=> ADP + D-4'-Phosphopantothenate (R03018, EC 2.7.1.33). Catalysed by type III pantothenate kinase: IZT61_11865.
2. D-4'-Phosphopantothenate <=> (R)-4'-Phosphopantothenoyl-L-cysteine. CTP + D-4'-Phosphopantothenate + L-Cysteine <=> CMP + Diphosphate + (R)-4'-Phosphopantothenoyl-L-cysteine (R04231, EC 6.3.2.5). Catalysed by phosphopantothenoylcysteine decarboxylase / phosphopantothenate---cysteine ligase: coaBC (IZT61_19970).
3. (R)-4'-Phosphopantothenoyl-L-cysteine <=> Pantetheine 4'-phosphate. (R)-4'-Phosphopantothenoyl-L-cysteine <=> Pantetheine 4'-phosphate + CO2 (R03269, EC 4.1.1.36). Catalysed by phosphopantothenoylcysteine decarboxylase / phosphopantothenate---cysteine ligase: coaBC.
4. Pantetheine 4'-phosphate <=> Dephospho-CoA. ATP + Pantetheine 4'-phosphate <=> Diphosphate + Dephospho-CoA (R03035, EC 2.7.7.3). Catalysed by pantetheine-phosphate adenylyltransferase: coaD (IZT61_06040).
5. Dephospho-CoA <=> CoA. ATP + Dephospho-CoA <=> ADP + CoA (R00130, EC 2.7.1.24). Catalysed by dephospho-CoA kinase: IZT61_20980.

Biotin biosynthesis, pimeloyl-ACP/CoA => biotin (module M00123, complete in this genome)
1. Pimeloyl-[acyl-carrier protein] <=> 8-Amino-7-oxononanoate. Pimeloyl-[acyl-carrier protein] + L-Alanine <=> 8-Amino-7-oxononanoate + Acyl-carrier protein + CO2 (R10124, EC 2.3.1.47). Catalysed by 8-amino-7-oxononanoate synthase: IZT61_01445, IZT61_12925.
2. New starting compound: Pimeloyl-CoA <=> 8-Amino-7-oxononanoate. Pimeloyl-CoA + L-Alanine <=> 8-Amino-7-oxononanoate + CoA + CO2 (R03210, EC 2.3.1.47). Catalysed by 8-amino-7-oxononanoate synthase: IZT61_01445, IZT61_12925.
3. 8-Amino-7-oxononanoate <=> 7,8-Diaminononanoate. S-Adenosyl-L-methionine + 8-Amino-7-oxononanoate <=> S-Adenosyl-4-methylthio-2-oxobutanoate + 7,8-Diaminononanoate (R03231, EC 2.6.1.62). Catalysed by adenosylmethionine---8-amino-7-oxononanoate aminotransferase: bioA (IZT61_05895).
4. 7,8-Diaminononanoate <=> Dethiobiotin. ATP + 7,8-Diaminononanoate + CO2 <=> ADP + Orthophosphate + Dethiobiotin (R03182, EC 6.3.3.3). Catalysed by dethiobiotin synthetase: bioD (IZT61_01440).
5. Dethiobiotin <=> Biotin. Dethiobiotin + Sulfur donor + 2 S-Adenosyl-L-methionine + 2 e- + 2 H+ <=> Biotin + 2 L-Methionine + 2 5'-Deoxyadenosine (R01078, EC 2.8.1.6). Catalysed by biotin synthase: bioB (IZT61_03055).

Galacturonate degradation, bacteria, galacturonate => pyruvate + glyceraldehyde-3P (module M00631, complete in this genome)
1. D-Galacturonate <=> D-Tagaturonate (R01983, EC 5.3.1.12). Catalysed by glucuronate isomerase: uxaC (IZT61_14205).
2. D-Tagaturonate <=> D-Altronate. D-Altronate + NAD+ <=> D-Tagaturonate + NADH + H+ (R02555, EC 1.1.1.58). Catalysed by tagaturonate reductase: IZT61_14215.
3. D-Altronate <=> 2-Dehydro-3-deoxy-D-gluconate. D-Altronate <=> 2-Dehydro-3-deoxy-D-gluconate + H2O (R01540, EC 4.2.1.7). Catalysed by altronate hydrolase: IZT61_14210.
4. 2-Dehydro-3-deoxy-D-gluconate <=> 2-Dehydro-3-deoxy-6-phospho-D-gluconate. ATP + 2-Dehydro-3-deoxy-D-gluconate <=> ADP + 2-Dehydro-3-deoxy-6-phospho-D-gluconate (R01541, EC 2.7.1.45). Catalysed by 2-dehydro-3-deoxygluconokinase: IZT61_14200.
5. 2-Dehydro-3-deoxy-6-phospho-D-gluconate <=> Pyruvate + D-Glyceraldehyde 3-phosphate. 2-Dehydro-3-deoxy-6-phospho-D-gluconate <=> D-Glyceraldehyde 3-phosphate + Pyruvate (R05605, EC 4.1.2.14). Catalysed by 2-dehydro-3-deoxyphosphogluconate aldolase / (4S)-4-hydroxy-2-oxoglutarate aldolase: IZT61_14195.

Methionine degradation (module M00035, complete in this genome)
1. L-Methionine <=> S-Adenosyl-L-methionine. Orthophosphate + Diphosphate + S-Adenosyl-L-methionine <=> ATP + L-Methionine + H2O (R00177, EC 2.5.1.6). Catalysed by S-adenosylmethionine synthetase: IZT61_13845.
2. S-Adenosyl-L-methionine <=> S-Adenosyl-L-homocysteine. S-Adenosyl-L-methionine + DNA cytosine <=> S-Adenosyl-L-homocysteine + 5-Methylcytosine in DNA (R04858, EC 2.1.1.37). Catalysed by DNA (cytosine-5)-methyltransferase 1: dcm (IZT61_12145).
3. S-Adenosyl-L-homocysteine <=> L-Homocysteine. S-Adenosyl-L-homocysteine + H2O <=> Adenosine + L-Homocysteine (R00192, EC 3.13.2.1). Catalysed by adenosylhomocysteinase: IZT61_09595.
4. L-Serine + L-Homocysteine <=> L-Cystathionine. L-Serine + L-Homocysteine <=> L-Cystathionine + H2O (R01290, EC 4.2.1.22). Catalysed by cystathionine beta-synthase: IZT61_20630.

Adenine ribonucleotide biosynthesis, IMP => ADP,ATP (module M00049, complete in this genome)
1. IMP <=> N6-(1,2-Dicarboxyethyl)-AMP. GTP + IMP + L-Aspartate <=> GDP + Orthophosphate + N6-(1,2-Dicarboxyethyl)-AMP (R01135, EC 6.3.4.4). Catalysed by adenylosuccinate synthase: IZT61_21715.
2. N6-(1,2-Dicarboxyethyl)-AMP <=> AMP. N6-(1,2-Dicarboxyethyl)-AMP <=> Fumarate + AMP (R01083, EC 4.3.2.2). Catalysed by adenylosuccinate lyase: purB.
3. AMP <=> ADP. ATP + AMP <=> 2 ADP (R00127, EC 2.7.4.3). Catalysed by adenylate kinase: IZT61_07920.
4. ADP <=> ATP. ATP + NDP <=> ADP + Nucleoside triphosphate (R00331, EC 2.7.4.6). Catalysed by nucleoside-diphosphate kinase: IZT61_17130.

Assimilatory sulfate reduction, sulfate => H2S (module M00176, complete in this genome)
1. Sulfate <=> Adenylyl sulfate. ATP + Sulfate <=> Diphosphate + Adenylyl sulfate (R00529, EC 2.7.7.4). Catalysed by sulfate adenylyltransferase subunit 1: IZT61_20365; sulfate adenylyltransferase subunit 2: cysD (IZT61_20360).
2. Adenylyl sulfate <=> 3'-Phosphoadenylyl sulfate. ATP + Adenylyl sulfate <=> ADP + 3'-Phosphoadenylyl sulfate (R00509, EC 2.7.1.25). Catalysed by adenylylsulfate kinase: cysC (IZT61_12010).
3. 3'-Phosphoadenylyl sulfate <=> Sulfite. Thioredoxin + 3'-Phosphoadenylyl sulfate <=> Thioredoxin disulfide + Sulfite + Adenosine 3',5'-bisphosphate (R02021, EC 1.8.4.8). Catalysed by phosphoadenosine phosphosulfate reductase: IZT61_20355.
4. Sulfite <=> Hydrogen sulfide. Hydrogen sulfide + 6 Oxidized ferredoxin + 3 H2O <=> Sulfite + 6 Reduced ferredoxin + 6 H+ (R00859, EC 1.8.7.1). Catalysed by sulfite reductase (ferredoxin): IZT61_20340.

Glycine cleavage system (module M00621, complete in this genome)
1. Glycine + Lipoylprotein <=> [Protein]-S8-aminomethyldihydrolipoyllysine + CO2 (R03425, EC 1.4.4.2). Catalysed by glycine cleavage system P protein (glycine dehydrogenase): gcvP (IZT61_09690).
2. [Protein]-S8-aminomethyldihydrolipoyllysine + Tetrahydrofolate <=> Dihydrolipoylprotein + 5,10-Methylenetetrahydrofolate + Ammonia (R04125, EC 2.1.2.10). Catalysed by glycine cleavage system T protein (aminomethyltransferase): gcvT (IZT61_10310).
3. Dihydrolipoylprotein <=> Lipoylprotein. Dihydrolipoylprotein + NAD+ <=> Lipoylprotein + NADH + H+ (R03815, EC 1.8.1.4). Catalysed by dihydrolipoyl dehydrogenase: lpdA.
4. From the substrate of step 2: Glycine + Tetrahydrofolate <=> Ammonia + 5,10-Methylenetetrahydrofolate. Glycine + Tetrahydrofolate + NAD+ <=> 5,10-Methylenetetrahydrofolate + Ammonia + CO2 + NADH + H+ (R01221, EC 1.4.1.27). Catalysed by glycine cleavage system P protein (glycine dehydrogenase): gcvP; dihydrolipoyl dehydrogenase: lpdA; glycine cleavage system T protein (aminomethyltransferase): gcvT; glycine cleavage system H protein: gcvH (IZT61_15055).

Galactose degradation, Leloir pathway, galactose => alpha-D-glucose-1P (module M00632, complete in this genome)
1. D-Galactose <=> alpha-D-Galactose (R10619, EC 5.1.3.3). Catalysed by aldose 1-epimerase: IZT61_03700, IZT61_05655.
2. alpha-D-Galactose <=> alpha-D-Galactose 1-phosphate. ATP + alpha-D-Galactose <=> ADP + alpha-D-Galactose 1-phosphate (R01092, EC 2.7.1.6). Catalysed by galactokinase: IZT61_21465.
3. alpha-D-Galactose 1-phosphate + UDP-glucose <=> UDP-alpha-D-galactose + D-Glucose 1-phosphate. UDP-glucose + alpha-D-Galactose 1-phosphate <=> D-Glucose 1-phosphate + UDP-alpha-D-galactose (R00955, EC 2.7.7.12). Catalysed by UDPglucose--hexose-1-phosphate uridylyltransferase: IZT61_21460.
4. UDP-alpha-D-galactose <=> UDP-glucose. UDP-glucose <=> UDP-alpha-D-galactose (R00291, EC 5.1.3.2). Catalysed by UDP-glucose 4-epimerase: galE (IZT61_17490).

Leucine biosynthesis, 2-oxoisovalerate => 2-oxoisocaproate (module M00432, complete in this genome)
1. 3-Methyl-2-oxobutanoic acid + Acetyl-CoA <=> alpha-Isopropylmalate. alpha-Isopropylmalate + CoA <=> Acetyl-CoA + 3-Methyl-2-oxobutanoic acid + H2O (R01213, EC 2.3.3.13). Catalysed by 2-isopropylmalate synthase: IZT61_08025.
2. alpha-Isopropylmalate => (2R,3S)-3-Isopropylmalate. alpha-Isopropylmalate <=> 2-Isopropylmaleate + H2O (R03968, EC 4.2.1.33). Catalysed by 3-isopropylmalate/(R)-2-methylmalate dehydratase large subunit: leuC (IZT61_07990); 3-isopropylmalate/(R)-2-methylmalate dehydratase small subunit: leuD (IZT61_08010). Then: (2R,3S)-3-Isopropylmalate <=> 2-Isopropylmaleate + H2O (R04001, EC 4.2.1.33). Catalysed by 3-isopropylmalate/(R)-2-methylmalate dehydratase large subunit: leuC; 3-isopropylmalate/(R)-2-methylmalate dehydratase small subunit: leuD.
3. (2R,3S)-3-Isopropylmalate <=> 4-Methyl-2-oxopentanoate. (2R,3S)-3-Isopropylmalate + NAD+ <=> (2S)-2-Isopropyl-3-oxosuccinate + NADH + H+ (R04426, EC 1.1.1.85). Catalysed by 3-isopropylmalate dehydrogenase: leuB (IZT61_08020). Then: 4-Methyl-2-oxopentanoate + CO2 <=> (2S)-2-Isopropyl-3-oxosuccinate (R01652). Non-enzymatic.

Fatty acid biosynthesis, initiation (module M00082, complete in this genome)
1. Acetyl-CoA <=> Malonyl-CoA. ATP + Acetyl-CoA + HCO3- <=> ADP + Orthophosphate + Malonyl-CoA (R00742, EC 6.4.1.2). Catalysed by acetyl-CoA carboxylase, biotin carboxylase subunit: accC (IZT61_07445), accC (IZT61_11210); acetyl-CoA carboxylase carboxyl transferase subunit alpha: IZT61_09845; acetyl-CoA carboxylase carboxyl transferase subunit beta: IZT61_20420; acetyl-CoA carboxylase biotin carboxyl carrier protein: accB (IZT61_11205).
2. Malonyl-CoA <=> Malonyl-[acyl-carrier protein]. Malonyl-CoA + Acyl-carrier protein <=> CoA + Malonyl-[acyl-carrier protein] (R01626, EC 2.3.1.39). Catalysed by [acyl-carrier-protein] S-malonyltransferase: fabD (IZT61_12800).
3. From the substrate of step 1: Acetyl-CoA <=> Acetyl-[acyl-carrier protein]. Reaction R01624. No gene is listed for this step.
4. Acetyl-[acyl-carrier protein] + Malonyl-[acyl-carrier protein] <=> Acetoacetyl-[acp]. Reaction R04355 (fabF, IZT61_21285), as in step 1 of module M00083.
- Alternative to steps 3-4: Acetyl-CoA + Malonyl-[acyl-carrier protein] <=> Acetoacetyl-[acp]. Acetyl-CoA + Malonyl-[acyl-carrier protein] <=> Acetoacetyl-[acp] + CoA + CO2 (R10707, EC 2.3.1.180). Catalysed by 3-oxoacyl-[acyl-carrier-protein] synthase III: IZT61_11200, IZT61_11695, IZT61_13370.

dTDP-L-Rha biosynthesis, Glc-1P => dTDP-L-Rha (module M00793, complete in this genome)
1. D-Glucose 1-phosphate <=> dTDP-glucose. dTTP + D-Glucose 1-phosphate <=> Diphosphate + dTDP-glucose (R02328, EC 2.7.7.24). Catalysed by glucose-1-phosphate thymidylyltransferase: rfbA (IZT61_11815).
2. dTDP-glucose <=> dTDP-4-oxo-6-deoxy-D-glucose. dTDP-glucose <=> dTDP-4-oxo-6-deoxy-D-glucose + H2O (R06513, EC 4.2.1.46). Catalysed by dTDP-glucose 4,6-dehydratase: IZT61_01255, rfbB (IZT61_11830), IZT61_17485.
3. dTDP-4-oxo-6-deoxy-D-glucose <=> dTDP-4-dehydro-beta-L-rhamnose (R06514, EC 5.1.3.13). Catalysed by dTDP-4-dehydrorhamnose 3,5-epimerase: rfbC (IZT61_01145), rfbC (IZT61_11825).
4. dTDP-4-dehydro-beta-L-rhamnose <=> dTDP-L-rhamnose. dTDP-L-rhamnose + NADP+ <=> dTDP-4-dehydro-beta-L-rhamnose + NADPH + H+ (R02777, EC 1.1.1.133). Catalysed by dTDP-4-dehydrorhamnose reductase: IZT61_07940, rfbD (IZT61_11820).

Lipoic acid biosynthesis, plants and bacteria, octanoyl-ACP => dihydrolipoyl-E2/H (module M00881, complete in this genome)
1. Octanoyl-[acp] <=> [Lipoyl-carrier protein E2]-N6-octanoyl-L-lysine. Octanoyl-[acp] + Lipoyl-carrier protein E2 <=> [Lipoyl-carrier protein E2]-N6-octanoyl-L-lysine + Acyl-carrier protein (R12427, EC 2.3.1.181). Catalysed by lipoyl(octanoyl) transferase: lipB (IZT61_14495).
2. [Lipoyl-carrier protein E2]-N6-octanoyl-L-lysine <=> Enzyme N6-(dihydrolipoyl)lysine. [Lipoyl-carrier protein E2]-N6-octanoyl-L-lysine + [Fe-S] cluster scaffold protein carrying a [4Fe-4S]2+ cluster + 2 S-Adenosyl-L-methionine + 2 Reduced [2Fe-2S] ferredoxin + 8 H+ <=> Enzyme N6-(dihydrolipoyl)lysine + [Fe-S] cluster scaffold protein + 2 Hydrogen sulfide + 4 Fe2+ + 2 L-Methionine + 2 5'-Deoxyadenosine + 2 Oxidized [2Fe-2S] ferredoxin (R12423, EC 2.8.1.8). Catalysed by lipoyl synthase: lipA (IZT61_17215).
3. From the substrate of step 1: Octanoyl-[acp] <=> [Glycine cleavage system H]-N6-octanoyl-L-lysine. Octanoyl-[acp] + Glycine cleavage system H <=> [Glycine cleavage system H]-N6-octanoyl-L-lysine + Acyl-carrier protein (R12428, EC 2.3.1.181). Catalysed by lipoyl(octanoyl) transferase: lipB.
4. [Glycine cleavage system H]-N6-octanoyl-L-lysine <=> Dihydrolipoylprotein. [Glycine cleavage system H]-N6-octanoyl-L-lysine + [Fe-S] cluster scaffold protein carrying a [4Fe-4S]2+ cluster + 2 S-Adenosyl-L-methionine + 2 Reduced [2Fe-2S] ferredoxin + 8 H+ <=> Dihydrolipoylprotein + [Fe-S] cluster scaffold protein + 2 Hydrogen sulfide + 4 Fe2+ + 2 L-Methionine + 2 5'-Deoxyadenosine + 2 Oxidized [2Fe-2S] ferredoxin (R12424, EC 2.8.1.8). Catalysed by lipoyl synthase: lipA.

Guanine ribonucleotide degradation, GMP => Urate (module M00959, complete in this genome)
1. GMP <=> Guanosine. GMP + H2O <=> Guanosine + Orthophosphate (R01227, EC 3.1.3.5). Catalysed by 5'-nucleotidase: IZT61_12005; 5'/3'-nucleotidase: surE (IZT61_08625), surE (IZT61_08890).
2. Guanosine <=> Guanine. Guanosine + Orthophosphate <=> Guanine + alpha-D-Ribose 1-phosphate (R02147, EC 2.4.2.1). Catalysed by purine-nucleoside phosphorylase: IZT61_18595.
3. Guanine <=> Xanthine. Guanine + H2O <=> Xanthine + Ammonia (R01676, EC 3.5.4.3). Catalysed by guanine deaminase: IZT61_19500.
4. Xanthine <=> Urate. Xanthine + NAD+ + H2O <=> Urate + NADH + H+ (R02103, EC 1.17.1.4). Catalysed by xanthine dehydrogenase YagR molybdenum-binding subunit: IZT61_01745, IZT61_02485, IZT61_21320; xanthine dehydrogenase YagS FAD-binding subunit: IZT61_01750, IZT61_02490, IZT61_21325; xanthine dehydrogenase YagT iron-sulfur-binding subunit: IZT61_01755, IZT61_02495, IZT61_21330.

Astaxanthin biosynthesis, beta-carotene => astaxanthin (module M01044, complete in this genome)
1. beta-Carotene <=> Echinenone. beta-Carotene + 2 Reduced acceptor + 2 Oxygen <=> Echinenone + 2 Acceptor + 3 H2O (R05345, EC 1.14.99.63). Catalysed by beta-carotene/zeaxanthin 4-ketolase: IZT61_17375.
2. Echinenone <=> Canthaxanthin. Echinenone + 2 Reduced acceptor + 2 Oxygen <=> Canthaxanthin + 2 Acceptor + 3 H2O (R07563, EC 1.14.99.63). Catalysed by beta-carotene/zeaxanthin 4-ketolase: IZT61_17375.
3. Canthaxanthin <=> Phoenicoxanthin. Canthaxanthin + 2 Reduced ferredoxin + H+ + Oxygen <=> Phoenicoxanthin + 2 Oxidized ferredoxin + H2O (R07568, EC 1.14.15.24). Catalysed by beta-carotene 3-hydroxylase: IZT61_10110.
4. Phoenicoxanthin <=> Astaxanthin. Phoenicoxanthin + 2 Reduced ferredoxin + H+ + Oxygen <=> Astaxanthin + 2 Oxidized ferredoxin + H2O (R07572, EC 1.14.15.24). Catalysed by beta-carotene 3-hydroxylase: IZT61_10110.

C10-C20 isoprenoid biosynthesis, bacteria (module M00364, complete in this genome)
1. Dimethylallyl diphosphate + Isopentenyl diphosphate <=> Geranyl diphosphate. Dimethylallyl diphosphate + Isopentenyl diphosphate <=> Diphosphate + Geranyl diphosphate (R01658, EC 2.5.1.1). Catalysed by geranylgeranyl diphosphate synthase, type II: IZT61_04005.
2. Geranyl diphosphate + Isopentenyl diphosphate <=> trans,trans-Farnesyl diphosphate. Geranyl diphosphate + Isopentenyl diphosphate <=> Diphosphate + trans,trans-Farnesyl diphosphate (R02003, EC 2.5.1.10). Catalysed by geranylgeranyl diphosphate synthase, type II: IZT61_04005.
3. trans,trans-Farnesyl diphosphate + Isopentenyl diphosphate <=> Geranylgeranyl diphosphate. trans,trans-Farnesyl diphosphate + Isopentenyl diphosphate <=> Diphosphate + Geranylgeranyl diphosphate (R02061, EC 2.5.1.29). Catalysed by geranylgeranyl diphosphate synthase, type II: IZT61_04005.

Proline biosynthesis, glutamate => proline (module M00015, complete in this genome)
1. L-Glutamate <=> L-Glutamyl 5-phosphate. ATP + L-Glutamate <=> ADP + L-Glutamyl 5-phosphate (R00239, EC 2.7.2.11). Catalysed by glutamate 5-kinase: proB (IZT61_13530).
2. L-Glutamyl 5-phosphate <=> L-Glutamate 5-semialdehyde. L-Glutamate 5-semialdehyde + Orthophosphate + NADP+ <=> L-Glutamyl 5-phosphate + NADPH + H+ (R03313, EC 1.2.1.41). Catalysed by glutamate-5-semialdehyde dehydrogenase: IZT61_13535.
3. L-Glutamate 5-semialdehyde <=> (S)-1-Pyrroline-5-carboxylate. L-Glutamate 5-semialdehyde <=> (S)-1-Pyrroline-5-carboxylate + H2O (R03314). Non-enzymatic.
4. (S)-1-Pyrroline-5-carboxylate <=> L-Proline. L-Proline + NADP+ <=> (S)-1-Pyrroline-5-carboxylate + NADPH + H+ (R01251, EC 1.5.1.2). Catalysed by pyrroline-5-carboxylate reductase: proC (IZT61_10925).

Phosphatidylethanolamine (PE) biosynthesis, PA => PS => PE (module M00093, complete in this genome)
1. Phosphatidate <=> CDP-diacylglycerol. CTP + Phosphatidate <=> Diphosphate + CDP-diacylglycerol (R01799, EC 2.7.7.41). Catalysed by phosphatidate cytidylyltransferase: IZT61_13280.
2. CDP-diacylglycerol <=> Phosphatidylserine. CDP-diacylglycerol + L-Serine <=> CMP + Phosphatidylserine (R01800, EC 2.7.8.8). Catalysed by CDP-diacylglycerol---serine O-phosphatidyltransferase: pssA (IZT61_20675).
3. Phosphatidylserine <=> Phosphatidylethanolamine. Phosphatidylserine <=> Phosphatidylethanolamine + CO2 (R02055, EC 4.1.1.65). Catalysed by phosphatidylserine decarboxylase: IZT61_13455.

Glycogen biosynthesis, glucose-1P => glycogen/starch (module M00854, complete in this genome)
1. D-Glucose 1-phosphate <=> UDP-glucose. Reaction R00289. No gene is listed for this step.
2. UDP-glucose <=> Amylose. Reaction R00292. No gene is listed for this step.
3. From the substrate of step 1: D-Glucose 1-phosphate <=> ADP-glucose. ATP + D-Glucose 1-phosphate <=> Diphosphate + ADP-glucose (R00948, EC 2.7.7.27). Catalysed by glucose-1-phosphate adenylyltransferase: IZT61_20385.
4. ADP-glucose <=> Amylose. ADP-glucose + Amylose <=> ADP + Amylose (R02421, EC 2.4.1.21). Catalysed by starch synthase: IZT61_11585, IZT61_20380.
5. Amylose <=> Starch (R02110, EC 2.4.1.18). Catalysed by 1,4-alpha-glucan branching enzyme: glgB (IZT61_07505).

GDP-Man biosynthesis, Fru-6P => GDP-Man (module M01000, complete in this genome)
1. D-Fructose 6-phosphate <=> D-Mannose 6-phosphate. D-Mannose 6-phosphate <=> D-Fructose 6-phosphate (R00772, EC 5.3.1.8). Catalysed by mannose-6-phosphate isomerase: IZT61_18690.
2. D-Mannose 6-phosphate <=> D-Mannose 1-phosphate (R01818, EC 5.4.2.8). Catalysed by phosphomannomutase: glmM (IZT61_21030).
3. D-Mannose 1-phosphate <=> GDP-mannose. GTP + D-Mannose 1-phosphate <=> Diphosphate + GDP-mannose (R00885, EC 2.7.7.13). Catalysed by mannose-1-phosphate guanylyltransferase: IZT61_03155.

Phosphate acetyltransferase-acetate kinase pathway, acetyl-CoA => acetate (module M00579, complete in this genome)
1. Acetyl-CoA <=> Acetyl phosphate. Acetyl-CoA + Orthophosphate <=> CoA + Acetyl phosphate (R00230, EC 2.3.1.8). Catalysed by phosphate acetyltransferase: pta (IZT61_21440).
2. Acetyl phosphate <=> Acetate. ATP + Acetate <=> ADP + Acetyl phosphate (R00315, EC 2.7.2.1). Catalysed by acetate kinase: IZT61_21435.

Proline degradation, proline => glutamate (module M00970, complete in this genome)
1. L-Proline <=> (S)-1-Pyrroline-5-carboxylate. L-Proline + Quinone <=> (S)-1-Pyrroline-5-carboxylate + Hydroquinone (R01253, EC 1.5.5.2). Catalysed by proline dehydrogenase: IZT61_05480.
2. (S)-1-Pyrroline-5-carboxylate <=> L-Glutamate 5-semialdehyde. L-Glutamate 5-semialdehyde <=> (S)-1-Pyrroline-5-carboxylate + H2O (R03314). Non-enzymatic.
3. L-Glutamate 5-semialdehyde <=> L-Glutamate. L-Glutamate 5-semialdehyde + NADP+ + H2O <=> L-Glutamate + NADPH + H+ (R13148, EC 1.2.1.88). Catalysed by 1-pyrroline-5-carboxylate dehydrogenase: pruA (IZT61_18575).

GDP-L-Fuc biosynthesis, GDP-Man => GDP-L-Fuc (module M01016, complete in this genome)
1. GDP-mannose <=> GDP-4-dehydro-6-deoxy-D-mannose. GDP-mannose <=> GDP-4-dehydro-6-deoxy-D-mannose + H2O (R00888, EC 4.2.1.47). Catalysed by GDPmannose 4,6-dehydratase: gmd (IZT61_01270), gmd (IZT61_14735).
2. GDP-4-dehydro-6-deoxy-D-mannose <=> GDP-L-fucose. GDP-L-fucose + NADP+ <=> GDP-4-dehydro-6-deoxy-D-mannose + NADPH + H+ (R05692, EC 1.1.1.271). Catalysed by GDP-L-fucose synthase: IZT61_01265, IZT61_11330.

UDP-GlcA/GalA biosynthesis, UDP-Glc => UDP-GlcA => UDP-GalA (module M00999, complete in this genome)
1. UDP-glucose <=> UDP-glucuronate. UDP-glucose + H2O + 2 NAD+ <=> UDP-glucuronate + 2 NADH + 2 H+ (R00286, EC 1.1.1.22). Catalysed by UDPglucose 6-dehydrogenase: IZT61_01260, IZT61_17480.
2. UDP-glucuronate <=> UDP-D-galacturonate (R01385, EC 5.1.3.6). Catalysed by UDP-glucuronate 4-epimerase: IZT61_05915.

Tetrahydrofolate biosynthesis, GTP => THF (module M00126, partly present)
1. GTP <=> Formamidopyrimidine nucleoside triphosphate. GTP + H2O <=> Formamidopyrimidine nucleoside triphosphate (R00428, EC 3.5.4.16). Catalysed by GTP cyclohydrolase IA: folE (IZT61_12795).
2. Formamidopyrimidine nucleoside triphosphate <=> 2,5-Diaminopyrimidine nucleoside triphosphate. Formamidopyrimidine nucleoside triphosphate + H2O <=> 2,5-Diaminopyrimidine nucleoside triphosphate + Formate (R05046, EC 3.5.4.16). Catalysed by GTP cyclohydrolase IA: folE.
3. 2,5-Diaminopyrimidine nucleoside triphosphate <=> 2,5-Diamino-6-(5'-triphosphoryl-3',4'-trihydroxy-2'-oxopentyl)-amino-4-oxopyrimidine (R05048, EC 3.5.4.16). Catalysed by GTP cyclohydrolase IA: folE.
4. 2,5-Diamino-6-(5'-triphosphoryl-3',4'-trihydroxy-2'-oxopentyl)-amino-4-oxopyrimidine <=> 7,8-Dihydroneopterin 3'-triphosphate. 7,8-Dihydroneopterin 3'-triphosphate + H2O <=> 2,5-Diamino-6-(5'-triphosphoryl-3',4'-trihydroxy-2'-oxopentyl)-amino-4-oxopyrimidine (R04639, EC 3.5.4.16). Catalysed by GTP cyclohydrolase IA: folE.
5. 7,8-Dihydroneopterin 3'-triphosphate <=> Dihydroneopterin phosphate. Reaction R04638. No gene is listed for this step.
6. Dihydroneopterin phosphate <=> 7,8-Dihydroneopterin. Reaction R04621. No gene is listed for this step.
7. 7,8-Dihydroneopterin <=> 6-(Hydroxymethyl)-7,8-dihydropterin. 7,8-Dihydroneopterin <=> Glycolaldehyde + 6-(Hydroxymethyl)-7,8-dihydropterin (R03504, EC 4.1.2.25). Catalysed by 7,8-dihydroneopterin aldolase/epimerase/oxygenase: IZT61_00755.
8. 6-(Hydroxymethyl)-7,8-dihydropterin <=> 6-Hydroxymethyl-7,8-dihydropterin diphosphate. ATP + 6-(Hydroxymethyl)-7,8-dihydropterin <=> AMP + 6-Hydroxymethyl-7,8-dihydropterin diphosphate (R03503, EC 2.7.6.3). Catalysed by 2-amino-4-hydroxy-6-hydroxymethyldihydropteridine diphosphokinase: folK (IZT61_20665).
9. From the product of step 7: 6-(Hydroxymethyl)-7,8-dihydropterin <=> Dihydropteroate. 6-(Hydroxymethyl)-7,8-dihydropterin + 4-Aminobenzoate <=> Dihydropteroate + H2O (R03066, EC 2.5.1.15). Catalysed by dihydropteroate synthase: folP (IZT61_17280).
10. From the product of step 8: 6-Hydroxymethyl-7,8-dihydropterin diphosphate <=> Dihydropteroate. 6-Hydroxymethyl-7,8-dihydropterin diphosphate + 4-Aminobenzoate <=> Diphosphate + Dihydropteroate (R03067, EC 2.5.1.15). Catalysed by dihydropteroate synthase: folP.
11. Dihydropteroate <=> Dihydrofolate. ATP + Dihydropteroate + L-Glutamate <=> ADP + Orthophosphate + Dihydrofolate (R02237, EC 6.3.2.12, 6.3.2.17). Catalysed by dihydrofolate synthase / folylpolyglutamate synthase: IZT61_20075.
12. Dihydrofolate <=> Tetrahydrofolate. Tetrahydrofolate + NAD+ <=> Dihydrofolate + NADH + H+ (R00936, EC 1.5.1.3). Catalysed by dihydrofolate reductase: IZT61_20460. Alternatively: Tetrahydrofolate + NADP+ <=> Dihydrofolate + NADPH + H+ (R00939, EC 1.5.1.3). Catalysed by dihydrofolate reductase: IZT61_20460.

Lysine biosynthesis, succinyl-DAP pathway, aspartate => lysine (module M00016, partly present)
1. L-Aspartate <=> 4-Phospho-L-aspartate. Reaction R00480 (IZT61_01540, IZT61_03940, thrA), as in step 1 of module M00018.
2. 4-Phospho-L-aspartate <=> L-Aspartate 4-semialdehyde. Reaction R02291 (IZT61_18755), as in step 2 of module M00018.
3. L-Aspartate 4-semialdehyde <=> (2S,4S)-4-Hydroxy-2,3,4,5-tetrahydrodipicolinate. L-Aspartate 4-semialdehyde + Pyruvate <=> (2S,4S)-4-Hydroxy-2,3,4,5-tetrahydrodipicolinate + H2O (R10147, EC 4.3.3.7). Catalysed by 4-hydroxy-tetrahydrodipicolinate synthase: IZT61_02900, IZT61_07570.
4. (2S,4S)-4-Hydroxy-2,3,4,5-tetrahydrodipicolinate <=> 2,3,4,5-Tetrahydrodipicolinate. 2,3,4,5-Tetrahydrodipicolinate + NAD+ + H2O <=> (2S,4S)-4-Hydroxy-2,3,4,5-tetrahydrodipicolinate + NADH + H+ (R04198, EC 1.17.1.8). Catalysed by 4-hydroxy-tetrahydrodipicolinate reductase: dapB (IZT61_07865). Alternatively: 2,3,4,5-Tetrahydrodipicolinate + NADP+ + H2O <=> (2S,4S)-4-Hydroxy-2,3,4,5-tetrahydrodipicolinate + NADPH + H+ (R04199, EC 1.17.1.8). Catalysed by 4-hydroxy-tetrahydrodipicolinate reductase: dapB.
5. 2,3,4,5-Tetrahydrodipicolinate <=> N-Succinyl-2-L-amino-6-oxoheptanedioate. Succinyl-CoA + 2,3,4,5-Tetrahydrodipicolinate + H2O <=> CoA + N-Succinyl-2-L-amino-6-oxoheptanedioate (R04365, EC 2.3.1.117). Catalysed by 2,3,4,5-tetrahydropyridine-2,6-dicarboxylate N-succinyltransferase: IZT61_19485.
6. N-Succinyl-2-L-amino-6-oxoheptanedioate <=> N-Succinyl-LL-2,6-diaminoheptanedioate. N-Succinyl-LL-2,6-diaminoheptanedioate + 2-Oxoglutarate <=> N-Succinyl-2-L-amino-6-oxoheptanedioate + L-Glutamate (R04475, EC 2.6.1.17). Catalysed by acetylornithine/N-succinyldiaminopimelate aminotransferase: IZT61_10950.
7. N-Succinyl-LL-2,6-diaminoheptanedioate <=> LL-2,6-Diaminoheptanedioate. Reaction R02734. No gene is listed for this step.
8. LL-2,6-Diaminoheptanedioate <=> meso-2,6-Diaminoheptanedioate (R02735, EC 5.1.1.7). Catalysed by diaminopimelate epimerase: IZT61_11140.
